# DNA replication - Streptococcus sp. A12
KEGG pathway stra03030
Organism: Streptococcus sp. A12 (Prokaryotes > Bacteria > Bacilli > Streptococcus)
Projected from a reference pathway through KEGG orthologs, so not all of it need apply to this organism.
Class: Genetic Information Processing > Replication and repair

A complex network of interacting proteins and enzymes is required for DNA replication. Generally, DNA replication follows a multistep enzymatic pathway. At the DNA replication fork, a DNA helicase (DnaB or MCM complex) precedes the DNA synthetic machinery and unwinds the duplex parental DNA in cooperation with the SSB or RPA. On the leading strand, replication occurs continuously in a 5 to 3 direction, whereas on the lagging strand, DNA replication occurs discontinuously by synthesis and joining of short Okazaki fragments. In prokaryotes, the leading strand replication apparatus consists of a DNA polymerase (pol III core), a sliding clamp (beta), and a clamp loader (gamma delta complex). The DNA primase (DnaG) is needed to form RNA primers. Normally, during replication of the lagging-strand DNA template, an RNA primer is removed either by an RNase H or by the 5 to 3 exonuclease activity of DNA pol I, and the DNA ligase joins the Okazaki fragments. In eukaryotes, three DNA polymerases (alpha, delta, and epsilon) have been identified. DNA primase forms a permanent complex with DNA polymerase alpha. PCNA and RFC function as a clamp and a clamp loader. FEN 1 and RNase H1 remove the RNA from the Okazaki fragments and DNA ligase I joins the DNA.

## Genes
- ATM98_05925: DNA polymerase III subunit epsilon [K02342; EC 2.7.7.7]
- dnaE (ATM98_01350): DNA polymerase III subunit alpha [K02337; EC 2.7.7.7]
- polC (ATM98_08360): DNA polymerase III subunit alpha [K03763; EC 2.7.7.7]
- ATM98_01540: DNA polymerase III subunit gamma/tau [K02343; EC 2.7.7.7]
- ATM98_04420: DNA polymerase III subunit delta' [K02341; EC 2.7.7.7]
- ATM98_00960: DNA polymerase III subunit delta [K02340; EC 2.7.7.7]
- ATM98_06935: DNA polymerase III subunit beta [K02338; EC 2.7.7.7]
- ATM98_06770: replicative DNA helicase [K02314; EC 5.6.2.3]
- ATM98_01320: DNA primase [K02316; EC 2.7.7.101]
- ATM98_05165: single-stranded DNA-binding protein [K03111]
- ATM98_08035: single-stranded DNA-binding protein [K03111]
- ATM98_02375: ribonuclease HII [K03470; EC 3.1.26.4]
- ATM98_05830: ribonuclease HIII [K03471; EC 3.1.26.4]
- ATM98_07540: DNA polymerase I [K02335; EC 2.7.7.7]
- ligA (ATM98_03245): aromatic ring-opening dioxygenase LigA [K01972; EC 6.5.1.2]
